One subsystem of Path2Models BMID000000141319, a genome-scale metabolic model of Staphylococcus aureus (strain Newman): 3 reactions and 2 genes.
The model assigns no subsystems; reactions are grouped by the KEGG pathway of their KEGG reaction, so a group may be only a fragment of its pathway. Arrows are two-way because the pipeline did not curate directions.

1. 3-methylcrotonyl-CoA:acetyl-CoA C-acyltransferase, EC 2.3.1.16
   CoA + 5-methyl-3-oxo-4-hexenoyl-CoA <-> acetyl-CoA(4-) + 3-methylbut-2-enoyl-CoA  (intracellular)
   Genes: NWMN_0167
   KEGG R08095

2. 7-methyl-3-oxo-6-octenoyl-CoA:acetyl-CoA C-acyltransferase, EC 2.3.1.-, 2.3.1.16
   CoA + 7-methyl-3-oxooct-6-enoyl-CoA OK <-> acetyl-CoA(4-) + 5-methylhex-4-enoyl-CoA  (intracellular)
   Genes: NWMN_0167
   KEGG R08091

3. R08092, EC 1.3.99.-
   FADH2 + (2E)-5-methylhexa-2,4-dienoyl-CoA <-> 5-methylhex-4-enoyl-CoA + FAD  (intracellular)
   Genes: NWMN_0119
   KEGG R08092

Subsystem: Geraniol degradation